Lactobacillus helveticus CIRM-BIA 103 (Tjmoutinho/Lactobacillus): Glycolysis / Gluconeogenesis
Organism: Lactobacillus helveticus
17 reactions and 27 genes.
The model file names no subsystems; reactions are grouped by the subsystem or pathway that their identifiers have in BiGG, VMH, KEGG or MetaCyc, so a group may be only a fragment of its pathway.

1. ATP:oxaloacetate carboxy-lyase (transphosphorylating;phosphoenolpyruvate-forming) (rxn00247_c), EC 4.1.1.49
   ATP + Oxaloacetate → ADP + CO2 + Phosphoenolpyruvate  (cytosol)
   Genes: 1226332_._3_._peg_._1219 or 1226332_._3_._peg_._1220 or 1226332_._3_._peg_._1221

2. ITP:oxaloacetate carboxy-lyase (adding ITP; phosphoenolpyruvate-forming) (rxn00519_c), EC 4.1.1.32
   Oxaloacetate + ITP ⇌ CO2 + Phosphoenolpyruvate + IDP  (cytosol)
   Genes: 1226332_._3_._peg_._1283

3. ATP:pyruvate 2-O-phosphotransferase (rxn00148_c), EC 2.7.1.40
   ATP + Pyruvate ⇌ ADP + Phosphoenolpyruvate + H+  (cytosol)
   Genes: 1226332_._3_._peg_._684

4. 2-phospho-D-glycerate hydro-lyase (phosphoenolpyruvate-forming) (rxn00459_c), EC 4.2.1.11
   2-Phospho-D-glycerate ⇌ H2O + Phosphoenolpyruvate  (cytosol)
   Genes: 1226332_._3_._peg_._924

5. Salicin 6-phosphate glucohydrolase (rxn03482_c), EC 3.2.1.86
   H2O + Salicin-6P → beta-D-Glucose 6-phosphate + Saligenin  (cytosol)
   Genes: (1226332_._3_._peg_._1642 or 1226332_._3_._peg_._1643 or 1226332_._3_._peg_._1644 or 1226332_._3_._peg_._1684 or 1226332_._3_._peg_._377 or 1226332_._3_._peg_._378 or 1226332_._3_._peg_._379 or 1226332_._3_._peg_._723 or 1226332_._3_._peg_._919) or (1226332_._3_._peg_._1642 or 1226332_._3_._peg_._1643 or 1226332_._3_._peg_._1644 or 1226332_._3_._peg_._1684 or 1226332_._3_._peg_._377 or 1226332_._3_._peg_._378 or 1226332_._3_._peg_._379 or 1226332_._3_._peg_._723 or 1226332_._3_._peg_._919)

6. beta-D-Glucose 6-phosphate ketol-isomerase (rxn02380_c), EC 5.3.1.9
   beta-D-Glucose 6-phosphate ⇌ D-fructose-6-phosphate  (cytosol)
   Genes: 1226332_._3_._peg_._1398

7. alpha-D-Glucose 6-phosphate ketol-isomerase (rxn01977_c), EC 5.1.3.15, 5.3.1.9
   D-glucose-6-phosphate ⇌ beta-D-Glucose 6-phosphate  (cytosol)
   Genes: 1226332_._3_._peg_._1398

8. D-Glyceraldehyde-3-phosphate:NAD+ oxidoreductase(phosphorylating) (rxn00781_c), EC 1.2.1.12, 1.2.1.59
   NAD + Phosphate + Glyceraldehyde3-phosphate ⇌ NADH + H+ + 1,3-Bisphospho-D-glycerate  (cytosol)
   Genes: 1226332_._3_._peg_._404

9. ATP:3-phospho-D-glycerate 1-phosphotransferase (rxn01100_c), EC 2.7.2.3
   ATP + 3-Phosphoglycerate ⇌ ADP + 1,3-Bisphospho-D-glycerate  (cytosol)
   Genes: 1226332_._3_._peg_._403

10. GTP:oxaloacetate carboxy-lyase (adding GTP;phosphoenolpyruvate-forming) (rxn00305_c), EC 4.1.1.32
   Oxaloacetate + GTP → CO2 + GDP + Phosphoenolpyruvate  (cytosol)
   Genes: 1226332_._3_._peg_._1283

11. (S)-Lactate:NAD+ oxidoreductase (rxn00499_c), EC 1.1.1.27
   NAD + L-Lactate ⇌ NADH + Pyruvate + H+  (cytosol)
   Genes: (1226332_._3_._peg_._1493 or 1226332_._3_._peg_._215 or 1226332_._3_._peg_._356) or (1226332_._3_._peg_._1493 or 1226332_._3_._peg_._215 or 1226332_._3_._peg_._356)

12. D-glyceraldehyde-3-phosphate aldose-ketose-isomerase (rxn00747_c), EC 5.3.1.1
   Glyceraldehyde3-phosphate ⇌ Glycerone-phosphate  (cytosol)
   Genes: 1226332_._3_._peg_._402

13. Arbutin 6-phosphate glucohydrolase (rxn03481_c), EC 3.2.1.86
   H2O + Arbutin-6P → Quinol + beta-D-Glucose 6-phosphate  (cytosol)
   Genes: (1226332_._3_._peg_._1642 or 1226332_._3_._peg_._1643 or 1226332_._3_._peg_._1644 or 1226332_._3_._peg_._1684 or 1226332_._3_._peg_._377 or 1226332_._3_._peg_._378 or 1226332_._3_._peg_._379 or 1226332_._3_._peg_._723 or 1226332_._3_._peg_._919) or (1226332_._3_._peg_._1642 or 1226332_._3_._peg_._1643 or 1226332_._3_._peg_._1644 or 1226332_._3_._peg_._1684 or 1226332_._3_._peg_._377 or 1226332_._3_._peg_._378 or 1226332_._3_._peg_._379 or 1226332_._3_._peg_._723 or 1226332_._3_._peg_._919)

14. 2-Phospho-D-glycerate 2,3-phosphomutase (rxn01106_c), EC 5.4.2.1, 5.4.2.11, 5.4.2.12
   2-Phospho-D-glycerate ⇌ 3-Phosphoglycerate  (cytosol)
   Genes: 1226332_._3_._peg_._343 or 1226332_._3_._peg_._792

15. Ethanol:NAD+ oxidoreductase (rxn00543_c), EC 1.1.1.1, 1.1.1.71
   NAD + Ethanol ⇌ NADH + H+ + Acetaldehyde  (cytosol)
   Genes: 1226332_._3_._peg_._1232 or 1226332_._3_._peg_._1232

16. alpha-D-Glucose 1-phosphate 1,6-phosphomutase (rxn00704_c), EC 5.4.2.2, 5.4.2.5
   Glucose-1-phosphate ⇌ D-glucose-6-phosphate  (cytosol)
   Genes: 1226332_._3_._peg_._1137

17. D-glucose 1-epimerase (rxn01171_c), EC 5.1.3.3
   D-Glucose ⇌ beta-D-Glucose  (cytosol)
   Genes: 1226332_._3_._peg_._1878